One subsystem of Path2Models BMID000000140973, a genome-scale metabolic model of Allochromatium vinosum (strain ATCC 17899 / DSM 180 / NBRC 103801 / D): 29 reactions and 37 genes.
The model assigns no subsystems; reactions are grouped by the KEGG pathway of their KEGG reaction, so a group may be only a fragment of its pathway. Arrows are two-way because the pipeline did not curate directions.

1. L-serine hydro-lyase [adding 1-C-(indol-3-yl)glycerol 3-phosphate; L-tryptophan and glyceraldehyde-3-phosphate-forming], EC 4.2.1.20
   H2O + D-glyceraldehyde 3-phosphate + L-tryptophan zwitterion <=> L-serine + (1S,2R)-1-C-(indol-3-yl)glycerol 3-phosphate(2-)  (intracellular)
   Genes: Alvin_0635 or Alvin_1600 or Alvin_1601 or MetaCyc_GCJK_1626_MONOMER or MetaCyc_GCJK_646_MONOMER or MetaCyc_GCJK_1625_MONOMER

2. (1S,2R)-1-C-(indol-3-yl)glycerol 3-phosphate D-glyceraldehyde-3-phosphate-lyase, EC 4.1.2.8, 4.2.1.20
   indole + D-glyceraldehyde 3-phosphate <=> (1S,2R)-1-C-(indol-3-yl)glycerol 3-phosphate(2-)  (intracellular)
   Genes: Alvin_1600 or MetaCyc_GCJK_1626_MONOMER or MetaCyc_GCJK_646_MONOMER or MetaCyc_GCJK_1625_MONOMER

3. 1-(2-Carboxyphenylamino)-1-deoxy-D-ribulose-5-phosphate carboxy-lyase(cyclizing), EC 4.1.1.48
   H(+) + 1-(2-carboxylatophenylamino)-1-deoxy-D-ribulose 5-phosphate(3-) <=> CO(2) + H2O + (1S,2R)-1-C-(indol-3-yl)glycerol 3-phosphate(2-)  (intracellular)
   Genes: Alvin_0170 or MetaCyc_GCJK_176_MONOMER

4. prephenate hydro-lyase (decarboxylating; phenylpyruvate-forming), EC 1.3.1.12, 4.2.1.51, 4.2.1.91
   H(+) + prephenate <=> CO(2) + H2O + keto-phenylpyruvate  (intracellular)
   Genes: Alvin_2084

5. L-arogenate hydro-lyase (decarboxylating; L-phenylalanine-forming), EC 4.2.1.51, 4.2.1.91
   H(+) + L-arogenate(1-) <=> CO(2) + H2O + L-phenylalanine  (intracellular)
   Genes: Alvin_2084

6. Prephenate:NAD+ oxidoreductase(decarboxylating), EC 1.3.1.12, 1.3.1.43, 1.3.1.52
   prephenate + NAD(+) <=> NADH(2-) + CO(2) + 3-(4-hydroxyphenyl)pyruvate  (intracellular)
   Genes: Alvin_2082 or MetaCyc_GCJK_2125_MONOMER

7. L-tyrosine:2-oxoglutarate aminotransferase, EC 2.6.1.1, 2.6.1.5, 2.6.1.57, 2.6.1.9
   2-oxoglutarate + L-tyrosine zwitterion <=> 3-(4-hydroxyphenyl)pyruvate + L-glutamate  (intracellular)
   Genes: Alvin_0361 or Alvin_2083 or Alvin_2833

8. Prephenate:NADP+ oxidoreductase(decarboxylating), EC 1.3.1.13, 1.3.1.43
   CO(2) + 3-(4-hydroxyphenyl)pyruvate + NADPH <=> NADP(+) + prephenate  (intracellular)
   Genes: Alvin_2082

9. Shikimate:NADP+ 3-oxidoreductase, EC 1.1.1.25, 1.1.1.282
   H(+) + NADPH + 3-Dehydroshikimate <=> NADP(+) + shikimate  (intracellular)
   Genes: Alvin_3065 or MetaCyc_GCJK_3130_MONOMER

10. ATP:shikimate 3-phosphotransferase, EC 2.7.1.71
   H(+) + 3-phosphoshikimate + ADP <=> ATP + shikimate  (intracellular)
   Genes: Alvin_3059 or MetaCyc_GCJK_3124_MONOMER

11. Shikimate:pyrroloquinoline-quinone 3-oxidoreductase, EC 1.1.5.8, 1.1.99.25
   3-Dehydroshikimate + pyrroloquinoline quinol(3-) <=> pyrroloquinoline quinone + shikimate  (intracellular)
   Genes: Alvin_3065

12. shikimate:NAD+ 3-oxidoreductase, EC 1.1.1.-, 1.1.1.25, 1.1.1.282
   H(+) + NADH(2-) + 3-Dehydroshikimate <=> shikimate + NAD(+)  (intracellular)
   Genes: Alvin_3065

13. L-phenylalanine:NAD+ oxidoreductase (deaminating), EC 1.4.1.20, 1.4.1.9
   H2O + NAD(+) + L-phenylalanine <=> H(+) + NADH(2-) + NH4(+) + keto-phenylpyruvate  (intracellular)
   Genes: Alvin_0361 or Alvin_2083 or Alvin_2833

14. chorismate pyruvate-lyase (amino-accepting; anthranilate-forming), EC 4.1.3.27
   H(+) + anthranilate + H2O + pyruvate <=> NH4(+) + chorismate(2-)  (intracellular)
   Genes: Alvin_0168 or Alvin_0270

15. 5-O-(1-Carboxyvinyl)-3-phosphoshikimate phosphate-lyase (chorismate-forming), EC 4.2.3.5
   chorismate(2-) + phosphate <=> 5-O-(1-carboxylatovinyl)-3-phosphonatoshikimate  (intracellular)
   Genes: Alvin_2133 or MetaCyc_GCJK_2176_MONOMER

16. Phosphoenolpyruvate:3-phosphoshikimate 5-O-(1-carboxyvinyl)-transferase, EC 2.5.1.19
   3-phosphoshikimate + phosphoenolpyruvate <=> 5-O-(1-carboxylatovinyl)-3-phosphonatoshikimate + phosphate  (intracellular)
   Genes: Alvin_1647 or MetaCyc_GCJK_1672_MONOMER

17. Chorismate pyruvate-lyase (amino-accepting), EC 4.1.3.27
   H(+) + anthranilate + pyruvate + L-glutamate <=> chorismate(2-) + L-glutamine zwitterion  (intracellular)
   Genes: Alvin_0168 or Alvin_0270 or MetaCyc_GCJK_174_MONOMER or MetaCyc_GCJK_277_MONOMER

18. Chorismate pyruvatemutase, EC 5.4.99.5
   chorismate(2-) <=> prephenate  (intracellular)
   Genes: Alvin_2084 or MetaCyc_GCJK_2127_MONOMER

19. L-Phenylalanine:oxygen oxidoreductase (deaminating), EC 1.4.3.2
   H2O + dioxygen + L-phenylalanine <=> NH4(+) + keto-phenylpyruvate + hydrogen peroxide  (intracellular)
   Genes: Alvin_0361 or Alvin_2083 or Alvin_2833

20. L-Tyrosine:oxygen oxidoreductase (deaminating), EC 1.4.3.2
   H(+) + H2O + dioxygen + L-tyrosine zwitterion <=> H(+) + NH4(+) + 3-(4-hydroxyphenyl)pyruvate + hydrogen peroxide  (intracellular)
   Genes: Alvin_0361 or Alvin_2083 or Alvin_2833

21. L-tyrosine:pyruvate aminotransferase, EC 2.6.1.58
   pyruvate + L-tyrosine zwitterion <=> 3-(4-hydroxyphenyl)pyruvate + L-alanine zwitterion  (intracellular)
   Genes: Alvin_0361 or Alvin_2083 or Alvin_2833

22. L-phenylalanine:pyruvate aminotransferase, EC 2.6.1.58
   pyruvate + L-phenylalanine <=> keto-phenylpyruvate + L-alanine zwitterion  (intracellular)
   Genes: Alvin_0361 or Alvin_2083 or Alvin_2833

23. L-Phenylalanine:2-oxoglutarate aminotransferase, EC 2.6.1.1, 2.6.1.24, 2.6.1.42, 2.6.1.5, 2.6.1.57, 2.6.1.58, 2.6.1.60, 2.6.1.7, 2.6.1.9
   2-oxoglutarate + L-phenylalanine <=> keto-phenylpyruvate + L-glutamate  (intracellular)
   Genes: Alvin_2083 or Alvin_2833 or Alvin_0361

24. L-serine hydro-lyase (adding indole; L-tryptophan-forming), EC 4.2.1.122, 4.2.1.20
   H2O + L-tryptophan zwitterion <=> indole + L-serine  (intracellular)
   Genes: Alvin_0635 or Alvin_1601 or Alvin_1600 or MetaCyc_GCJK_1626_MONOMER or MetaCyc_GCJK_646_MONOMER or MetaCyc_GCJK_1625_MONOMER

25. Phosphoenolpyruvate:D-erythrose-4-phosphate C-(1-carboxyvinyl)transferase (phosphate hydrolysing, 2-carboxy-2-oxoethyl-forming), EC 2.5.1.54, 4.1.2.15
   H2O + D-erythrose 4-phosphate(2-) + phosphoenolpyruvate <=> 7-phospho-2-dehydro-3-deoxy-D-arabino-heptonate + phosphate  (intracellular)
   Genes: Alvin_2701 or MetaCyc_GCJK_2762_MONOMER

26. 2-Dehydro-3-deoxy-D-arabino-heptonate 7-phosphate phosphate-lyase (cyclyzing), EC 4.2.3.4, 4.6.1.3
   (-)-3-dehydroquinate + phosphate <=> 7-phospho-2-dehydro-3-deoxy-D-arabino-heptonate  (intracellular)
   Genes: Alvin_3060 or MetaCyc_GCJK_3125_MONOMER

27. N-(5-Phospho-D-ribosyl)anthranilate:pyrophosphate phosphoribosyl-transferase, EC 2.4.2.18
   anthranilate + 5-phosphoribosyl diphosphate <=> diphosphate(3-) + N-(5-phosphonato-beta-D-ribosyl)anthranilate  (intracellular)
   Genes: Alvin_0169 or MetaCyc_GCJK_175_MONOMER

28. N-(5-Phospho-beta-D-ribosyl)anthranilate ketol-isomerase, EC 5.3.1.24
   N-(5-phosphonato-beta-D-ribosyl)anthranilate <=> 1-(2-carboxylatophenylamino)-1-deoxy-D-ribulose 5-phosphate(3-)  (intracellular)
   Genes: Alvin_1602 or MetaCyc_GCJK_1627_MONOMER

29. 3-Dehydroquinate hydro-lyase, EC 4.2.1.10
   H2O + 3-Dehydroshikimate <=> (-)-3-dehydroquinate  (intracellular)
   Genes: Alvin_1908 or MetaCyc_GCJK_1945_MONOMER

Genes: Alvin_0635, Alvin_1600, Alvin_1601, MetaCyc_GCJK_1626_MONOMER, MetaCyc_GCJK_646_MONOMER, MetaCyc_GCJK_1625_MONOMER, Alvin_0361, Alvin_2083, Alvin_2833, Alvin_2701, MetaCyc_GCJK_2762_MONOMER, Alvin_2133, MetaCyc_GCJK_2176_MONOMER, Alvin_0170, MetaCyc_GCJK_176_MONOMER, Alvin_1602, MetaCyc_GCJK_1627_MONOMER, Alvin_0169, MetaCyc_GCJK_175_MONOMER, Alvin_0168, Alvin_0270, MetaCyc_GCJK_174_MONOMER, MetaCyc_GCJK_277_MONOMER, Alvin_2084, MetaCyc_GCJK_2127_MONOMER, Alvin_2082, MetaCyc_GCJK_2125_MONOMER, Alvin_1647, MetaCyc_GCJK_1672_MONOMER, Alvin_3059, MetaCyc_GCJK_3124_MONOMER, Alvin_3065, MetaCyc_GCJK_3130_MONOMER, Alvin_1908, MetaCyc_GCJK_1945_MONOMER, Alvin_3060, MetaCyc_GCJK_3125_MONOMER

Subsystem: Phenylalanine, tyrosine and tryptophan biosynthesis